sone (cdanielmachado/carveme): Purine and Pyrimidine Biosynthesis
Organism: Shewanella oneidensis MR-1
23 reactions and 28 genes.
The model file names no subsystems; reactions are grouped by the subsystem or pathway that their identifiers have in BiGG, VMH, KEGG or MetaCyc, so a group may be only a fragment of its pathway.

- L-Aspartate + GTP + IMP -> N6-(1,2-Dicarboxyethyl)-AMP + GDP + 2 H+ + Phosphate in the cytosol. Adenylosuccinate synthase (EC 6.3.4.4), encoded by SO1258 or SO3937.
- N6-(1,2-Dicarboxyethyl)-AMP <-> AMP + Fumarate in the cytosol. Adenylsuccinate lyase (EC 4.3.2.2), encoded by SO2635.
- (S)-2-[5-Amino-1-(5-phospho-D-ribosyl)imidazole-4-carboxamido]succinate <-> 5-Amino-1-(5-Phospho-D-ribosyl)imidazole-4-carboxamide + Fumarate in the cytosol. Adenylosuccinate lyase (EC 4.3.2.2), encoded by SO2635.
- 10-Formyltetrahydrofolate + 5-Amino-1-(5-Phospho-D-ribosyl)imidazole-4-carboxamide <-> 5-Formamido-1-(5-phospho-D-ribosyl)imidazole-4-carboxamide + 5,6,7,8-Tetrahydrofolate in the cytosol. Phosphoribosylaminoimidazolecarboxamide formyltransferase (EC 2.1.2.3), encoded by SO0442.
- H2O + IMP <-> 5-Formamido-1-(5-phospho-D-ribosyl)imidazole-4-carboxamide in the cytosol. IMP cyclohydrolase (EC 3.5.4.10), encoded by SO0442.
- 10-Formyltetrahydrofolate + N1-(5-Phospho-D-ribosyl)glycinamide <-> N2-Formyl-N1-(5-phospho-D-ribosyl)glycinamide + H+ + 5,6,7,8-Tetrahydrofolate in the cytosol. Phosphoribosylglycinamide formyltransferase (EC 2.1.2.2), encoded by SO2761 or SO3177.
- ATP + N2-Formyl-N1-(5-phospho-D-ribosyl)glycinamide + L-Glutamine + H2O -> ADP + 2-(Formamido)-N1-(5-phospho-D-ribosyl)acetamidine + L-Glutamate + H+ + Phosphate in the cytosol. Phosphoribosylformylglycinamidine synthase (EC 6.3.5.3), encoded by SO3287.
- ATP + 2-(Formamido)-N1-(5-phospho-D-ribosyl)acetamidine -> ADP + 5-amino-1-(5-phospho-D-ribosyl)imidazole + 2 H+ + Phosphate in the cytosol. Phosphoribosylaminoimidazole synthase (EC 6.3.3.1), encoded by SO2760.
- 5-amino-1-(5-phospho-D-ribosyl)imidazole + ATP + Bicarbonate -> 5-phosphoribosyl-5-carboxyaminoimidazole + ADP + H+ + Phosphate in the cytosol. Phosphoribosylaminoimidazole carboxylase (EC 6.3.4.18), encoded by SO3555.
- 5-amino-1-(5-phospho-D-ribosyl)imidazole-4-carboxylate <-> 5-phosphoribosyl-5-carboxyaminoimidazole in the cytosol. Phosphoribosylaminoimidazole carboxylase (mutase rxn) (EC 5.4.99.18), encoded by SO3554.
- L-Aspartate + Carbamoyl phosphate -> N-Carbamoyl-L-aspartate + H+ + Phosphate in the cytosol. Aspartate carbamoyltransferase (EC 2.1.3.2), encoded by SO1301.
- (S)-Dihydroorotate + H2O <-> N-Carbamoyl-L-aspartate + H+ in the cytosol. Dihydroorotase (EC 3.5.2.3), encoded by SO0990 or SO1301 or SO3148 or SO3695.
- ATP + L-Glutamine + H2O + UTP -> ADP + CTP + L-Glutamate + 2 H+ + Phosphate in the cytosol. CTP synthase (glutamine) (EC 6.3.4.2), encoded by SO3441.
- (S)-Dihydroorotate + Ubiquinone-8 -> Orotate + Ubiquinol-8 in the cytosol. Dihydoorotic acid dehydrogenase (quinone8), encoded by SO2592.
- Orotidine 5'-phosphate + Diphosphate <-> Orotate + 5-Phospho-alpha-D-ribose 1-diphosphate in the cytosol. Orotate phosphoribosyltransferase (EC 2.4.2.10), encoded by SO4255.
- L-Glutamine + H2O + 5-Phospho-alpha-D-ribose 1-diphosphate -> L-Glutamate + Diphosphate + 5-Phospho-beta-D-ribosylamine in the cytosol. Glutamine phosphoribosyldiphosphate amidotransferase (EC 2.4.2.14), encoded by SO3064.
- ATP + Glycine + 5-Phospho-beta-D-ribosylamine <-> ADP + N1-(5-Phospho-D-ribosyl)glycinamide + H+ + Phosphate in the cytosol. Phosphoribosylglycinamide synthase (EC 6.3.4.13), encoded by SO0441.
- ATP + Formate + N1-(5-Phospho-D-ribosyl)glycinamide -> ADP + N2-Formyl-N1-(5-phospho-D-ribosyl)glycinamide + H+ + Phosphate in the cytosol. GAR transformylase-T (EC 2.1.2.-), encoded by SO3613.
- (S)-Dihydroorotate + Menaquinone 8 -> Menaquinol 8 + Orotate in the cytosol. Dihydroorotic acid (menaquinone-8), encoded by SO2592.
- H2O + IMP + NAD+ -> H+ + NADH + Xanthosine 5'-phosphate in the cytosol. IMP dehydrogenase (EC 1.1.1.205), encoded by SO0805 or SO2228 or SO2856 or SO3293.
- ATP + L-Glutamine + H2O + Xanthosine 5'-phosphate -> AMP + L-Glutamate + GMP + 2 H+ + Diphosphate in the cytosol. GMP synthase (EC 6.3.5.2), encoded by SO3292.
- H+ + Orotidine 5'-phosphate -> CO2 + UMP in the cytosol. Orotidine-5'-phosphate decarboxylase (EC 4.1.1.23), encoded by SO2398.
- 5-amino-1-(5-phospho-D-ribosyl)imidazole-4-carboxylate + L-Aspartate + ATP -> (S)-2-[5-Amino-1-(5-phospho-D-ribosyl)imidazole-4-carboxamido]succinate + ADP + H+ + Phosphate in the cytosol. Phosphoribosylaminoimidazolesuccinocarboxamide synthase (EC 6.3.2.6), encoded by SO4066 or SO4506.